One subsystem of Model Exported from COBRA Toolbox (emilpaulitz/PCM), a genome-scale metabolic model of an organism or community that the file does not name: 52 reactions.

Boundary reactions, chloroplast, leaves the system: Lipid backbone; FA 18:2(9Z,12Z) chain; FA 18:3(9Z,12Z,15Z) chain; Chlorophyll backbone; CDP-DG C34 backbone; PA backbone; PGP backbone; MGMG backbone; LPA backbone; Lipid chain; Lipid; FA 16:0 chain; FA 16:1(7Z) chain; FA 16:2(7Z,10Z) chain; FA 16:3(7Z,10Z,13Z) chain; FA 18:0 chain; Phytyl chain; fatty acid backbone; MGDG backbone; DGDG backbone; DG backbone; TG backbone; FA 18:1(9Z) chain; PC backbone; PG backbone; SQDG backbone; Starch, X+3 glucose units; C25-Allenic-apo-aldehyde.

Boundary reactions, cytosol, leaves the system: [FA0201] FA 18:4;O [(15Z)-12-Oxophyto-10,15-dienoate]; Riboflavin; 4-Aminobenzoate; p-ABA; trans-Zeatin riboside; [FA0705] CoA 16:0 [Palmitoyl-CoA]; [FA0705] CoA 18:0 [Stearoyl-CoA]; [FA0705] CoA 18:1(9Z) [Oleoyl-CoA]; [FA0705] CoA 18:2(9Z,12Z) [Linoleoyl-CoA]; [FA0705] CoA 18:3(9Z,12Z,15Z) [Linolenoyl-CoA]; N-Carbamoyl-L-aspartate; Cytidine 5-monophosphate; Choline; Fumarate; Homocysteine; Lysine; 3-Methyl-2-oxobutanoate; Nicotinic acid ribonucleotide; O2, oxygen; 5-Phosphoribosyl 1-pyrophosphate; Phenylalanine; Shikimate; Serine; Adenosylhomocysteine; 3-beta-D-Galactosyl-sn-glycerol.

Subsystem: export